Glycolysis/Gluconeogenesis in Homo sapiens
Subsystem of mcadre_results (LewisLabUCSD/iCHO3K), a genome-scale metabolic model of Homo sapiens. It holds 30 reactions and 80 genes.

- Ethanol + NAD+ → Acetaldehyde + H+ + NADH in the cytosol. alcohol dehydrogenase, forward rxn (ethanol -> acetaldehyde), encoded by (ADH1C) or (ADH4) or (PTGR3) or (ADH1B and ADH1A) or (ADH1C and ADH1A) or (ADH5) or (PTGR3) or (ADH7) or (ADH1C) or (ADHFE1) or (ADH1A) or (ADH6) or (ADH1B and ADH1C) or (ADH1B).
- Acetaldehyde + H2O + NAD+ → Acetate + 2 H+ + NADH in the cytosol. aldehyde dehydrogenase (acetaldehyde, NAD) (EC 1.2.1.3, 1.2.1.5), encoded by (ALDH3A1) or (ALDH7A1) or (ALDH1A2) or (ALDH3A2) or (ALDH3B2) or (ALDH1A2) or (ALDH3B1) or (ALDH1A1) or (ALDH1A2) or (ALDH9A1) or (ALDH1A3).
- Acetate + ATP + CoA → Acetyl-CoA + AMP + Diphosphate in the cytosol. acetyl-CoA synthetase (EC 6.2.1.1), encoded by (AACS) or (ACSS2) or (ACSS2).
- Acetaldehyde + H2O + NADP+ → Acetate + 2 H+ + NADPH in the cytosol. aldehyde dehydrogenase (acetaldehyde, NADP) (EC 1.2.1.-, 1.2.1.4, 1.2.1.5), encoded by (ALDH9A1) or (ALDH3B1) or (ALDH3A1) or (ALDH1A2) or (ALDH1A2) or (ALDH3B2) or (ALDH1A2) or (ALDH3A2).
- Ethanol + NADP+ → Acetaldehyde + H+ + NADPH in the cytosol. alcohol dehydrogenase (ethanol, NADP), forward reaction, encoded by (AKR1A1) or (AKR1A1).
- Acetaldehyde + H2O + NAD+ → Acetate + 2 H+ + NADH in the mitochondrion. aldehyde dehydrogenase (acetylaldehyde, NAD), mitochondrial (EC 1.2.1.3, 1.2.1.5), encoded by (ALDH1B1) or (ALDH2).
- Acetate + ATP + CoA → Acetyl-CoA + AMP + Diphosphate in the mitochondrion. acetyl-CoA synthetase (EC 6.2.1.1), encoded by ACSS1.
- Ethanol + Hydrogen peroxide → Acetaldehyde + 2 H2O in the peroxisome. catalase A, peroxisomal (ethanol) (EC 1.11.1.6), encoded by CAT.
- D-Glycerate 2-phosphate ⇌ H2O + Phosphoenolpyruvate in the cytosol. enolase (EC 4.2.1.11), encoded by (ENO1) or (26237.1) or (ENO3) or (ENO3) or (ENO2).
- ADP + H+ + Phosphoenolpyruvate → ATP + Pyruvate in the cytosol. pyruvate kinase (EC 2.7.1.40), encoded by (PKM) or (PKLR) or (PKM) or (PKLR) or (TMEM54) or (PKM).
- L-Lactate + NAD+ ⇌ H+ + NADH + Pyruvate in the cytosol. L-lactate dehydrogenase (EC 1.1.1.27), encoded by (LDHB and LDHA) or (LDHAL6A) or (LDHC) or (LDHA) or (LDHC) or (UEVLD) or (LDHB) or (LDHAL6B).
- Ethanol + H+ + NADPH + O2 → Acetaldehyde + 2 H2O + NADP+ in the cytosol. ethanol monooxygenase, encoded by CYP2E1.
- FAD [mitochondrion] + Glycerol 3-phosphate [cytosol] → Dihydroxyacetone phosphate [cytosol] + FADH2 [mitochondrion]. glycerol-3-phosphate dehydrogenase (FAD), mitochondrial (EC 1.1.99.5), encoded by GPD2.
- D-Fructose 1,6-bisphosphate ⇌ Dihydroxyacetone phosphate + Glyceraldehyde 3-phosphate in the cytosol. fructose-bisphosphate aldolase (EC 4.1.2.13), encoded by (ALDOA) or (ALDOA) or (ALDOA) or (ALDOC) or (ALDOB).
- Dihydroxyacetone phosphate ⇌ Glyceraldehyde 3-phosphate in the cytosol. triose-phosphate isomerase (EC 5.3.1.1), encoded by (TPI1) or (TPI1P2).
- Glyceraldehyde 3-phosphate + NAD+ + Phosphate ⇌ 3-Phospho-D-glyceroyl phosphate + H+ + NADH in the cytosol. glyceraldehyde-3-phosphate dehydrogenase (EC 1.2.1.12, 1.2.1.59), encoded by (GAPDH) or (GAPDHS).
- 3-Phospho-D-glyceroyl phosphate + H2O → 3-Phospho-D-glycerate + H+ + Phosphate in the cytosol. acylphosphatase (EC 3.6.1.7), encoded by (RWDD2A) or (ACYP2) or (ACYP1) or (ACYP1).
- 3-Phospho-D-glycerate + ATP ⇌ 3-Phospho-D-glyceroyl phosphate + ADP in the cytosol. phosphoglycerate kinase (EC 2.7.2.3), encoded by (PGK1) or (MIA3) or (PGK2).
- 3-Phospho-D-glyceroyl phosphate ⇌ 2,3-Disphospho-D-glycerate + H+ in the cytosol. Diphosphoglyceromutase (EC 5.4.2.4), encoded by (BPGM) or (PGAM1) or (PGAM2) or (PGAM2) or (BPGM).
- 2,3-Disphospho-D-glycerate + H2O → 3-Phospho-D-glycerate + Phosphate in the cytosol. Diphosphoglycerate phosphatase, encoded by (BPGM) or (PGAM1) or (PGAM2) or (PGAM2) or (BPGM).
- D-Glycerate 2-phosphate ⇌ 3-Phospho-D-glycerate in the cytosol. phosphoglycerate mutase (EC 5.4.2.1, 5.4.2.11, 5.4.2.12), encoded by (BPGM) or (PGAM1) or (PGAM2) or (PGAM2) or (BPGM).
- D-Glucose 6-phosphate + H2O → D-Glucose + Phosphate in the endoplasmic reticulum. glucose-6-phosphate phosphatase, edoplasmic reticular (EC 3.1.3.58, 3.1.3.9), encoded by (G6PC2) or (G6PC1) or (G6PC3).
- ATP + D-Glucose → ADP + D-Glucose 6-phosphate + H+ in the cytosol. hexokinase (D-glucose:ATP) (EC 2.7.1.1, 2.7.1.2), encoded by (HK1) or (HKDC1) or (GCK) or (HK1) or (HK2) or (GCK) or (HK1) or (GCK) or (HK1) or (HK3) or (HK1).
- D-Glucose 6-phosphate ⇌ D-Fructose 6-phosphate in the cytosol. glucose-6-phosphate isomerase (EC 5.3.1.9), encoded by GPI.
- ATP + D-Fructose 6-phosphate → ADP + D-Fructose 1,6-bisphosphate + H+ in the cytosol. phosphofructokinase (EC 2.7.1.11), encoded by (PFKP) or (PFKL) or (PFKP and PFKL) or (PFKP and PFKM) or (PFKM) or (PFKP and PFKL) or (PFKL) or (PFKL and PFKM) or (PFKM and PFKL).
- D-Fructose 1,6-bisphosphate + H2O → D-Fructose 6-phosphate + Phosphate in the cytosol. fructose-bisphosphatase (EC 3.1.3.11), encoded by (FBP1) or (FBP2).
- D-Glucose 1-phosphate ⇌ D-Glucose 6-phosphate in the cytosol. phosphoglucomutase (EC 5.4.2.2, 5.4.2.5, 5.4.2.8), encoded by (PGM1) or (PGM2).
- CoA + NAD+ + Pyruvate → Acetyl-CoA + CO2 + NADH in the mitochondrion. pyruvate dehydrogenase (EC 1.2.1, 1.2.1.51, 1.2.4.1), encoded by (DLD and PDHX) and (PDHA2 and PDHB) and (DLAT) or (DLD and PDHX) and (PDHA1 and PDHB) and (DLAT).
- GTP + Oxaloacetate → CO2 + GDP + Phosphoenolpyruvate in the cytosol. Phosphoenolpyruvate carboxykinase (GTP), encoded by PCK1.
- GTP + Oxaloacetate → CO2 + GDP + Phosphoenolpyruvate in the mitochondrion. Phosphoenolpyruvate carboxykinase (GTP) (EC 4.1.1.32), encoded by PCK2.